Lipopolysaccharide biosynthesis - Rhizobium sp. SRDI969
KEGG pathway rhis00540
Organism: Rhizobium sp. SRDI969 (Prokaryotes > Bacteria > Alphaproteobacteria > Rhizobium)
Genes are placed on KEGG's reference pathway by orthology. The organism may not use every step.
Only part of this genome's gene assignments is listed here.
Class: Metabolism > Glycan biosynthesis and metabolism

[KDO2-lipid A biosynthesis, Raetz pathway, LpxL-LpxM type (module M00060, partly present)]
1) UDP-N-acetyl-alpha-D-glucosamine => UDP-3-O-(3-hydroxytetradecanoyl)-N-acetylglucosamine. (3R)-3-Hydroxytetradecanoyl-[acyl-carrier protein] + UDP-N-acetyl-alpha-D-glucosamine <=> Acyl-carrier protein + UDP-3-O-(3-hydroxytetradecanoyl)-N-acetylglucosamine (R04567, EC 2.3.1.129). Catalysed by UDP-N-acetylglucosamine acyltransferase: lpxA (N2A41_09165).
2) UDP-3-O-(3-hydroxytetradecanoyl)-N-acetylglucosamine => UDP-3-O-(3-hydroxytetradecanoyl)-D-glucosamine. UDP-3-O-(3-hydroxytetradecanoyl)-N-acetylglucosamine + H2O <=> UDP-3-O-(3-hydroxytetradecanoyl)-D-glucosamine + Acetate (R04587, EC 3.5.1.108). Catalysed by UDP-3-O-[3-hydroxymyristoyl] N-acetylglucosamine deacetylase: lpxC (N2A41_14150).
3) UDP-3-O-(3-hydroxytetradecanoyl)-D-glucosamine => UDP-2,3-bis(3-hydroxytetradecanoyl)glucosamine. Reaction R04550.
4) UDP-2,3-bis(3-hydroxytetradecanoyl)glucosamine => Lipid X. Reaction R04549.
5) UDP-2,3-bis(3-hydroxytetradecanoyl)glucosamine + Lipid X => Lipid A disaccharide. UDP-2,3-bis(3-hydroxytetradecanoyl)glucosamine + Lipid X <=> UDP + Lipid A disaccharide (R04606, EC 2.4.1.182). Catalysed by lipid-A-disaccharide synthase: lpxB (N2A41_09175).
6) Lipid A disaccharide => 2,3,2'3'-Tetrakis(3-hydroxytetradecanoyl)-D-glucosaminyl-1,6-beta-D-glucosamine 1,4'-bisphosphate. ATP + Lipid A disaccharide <=> ADP + 2,3,2'3'-Tetrakis(3-hydroxytetradecanoyl)-D-glucosaminyl-1,6-beta-D-glucosamine 1,4'-bisphosphate (R04657, EC 2.7.1.130). Catalysed by tetraacyldisaccharide 4'-kinase: lpxK (N2A41_02710).
7) 2,3,2'3'-Tetrakis(3-hydroxytetradecanoyl)-D-glucosaminyl-1,6-beta-D-glucosamine 1,4'-bisphosphate => 3-Deoxy-D-manno-octulosonyl-lipid IV(A). 2,3,2'3'-Tetrakis(3-hydroxytetradecanoyl)-D-glucosaminyl-1,6-beta-D-glucosamine 1,4'-bisphosphate + CMP-3-deoxy-D-manno-octulosonate <=> 3-Deoxy-D-manno-octulosonyl-lipid IV(A) + CMP (R04658, EC 2.4.99.12). Catalysed by 3-deoxy-D-manno-octulosonic-acid transferase: waaA (N2A41_02700).
8) 3-Deoxy-D-manno-octulosonyl-lipid IV(A) => KDO2-lipid IVA. 3-Deoxy-D-manno-octulosonyl-lipid IV(A) + CMP-3-deoxy-D-manno-octulosonate <=> KDO2-lipid IVA + CMP (R05074, EC 2.4.99.13). Catalysed by 3-deoxy-D-manno-octulosonic-acid transferase: waaA.
9) KDO2-lipid IVA => Lauroyl-KDO2-lipid IV(A). Reaction R05146.
10) Lauroyl-KDO2-lipid IV(A) => KDO2-lipid A. Reaction R05075.

[Further reactions]
- 3-Deoxy-D-manno-octulosonyl-lipid IV(A) + CMP-3-deoxy-D-manno-octulosonate <=> Di[3-deoxy-D-manno-octulosonyl]-lipid IV(A) + CMP (R06285, EC 2.4.99.13). Catalysed by 3-deoxy-D-manno-octulosonic-acid transferase: waaA.
